One subsystem of Alcanivorax-pacificus (paromita98/RECONSTRUCTION-OF-GENOME-SCALE-METABOLIC-MODEL), a genome-scale metabolic model of Isoalcanivorax pacificus: 6 reactions and 6 genes.

- UDP-N-acetylglucosamine + HMA => UDP-3-O-(beta-hydroxymyristoyl)-N-acetylglucosamine + ACP in the cytosol. (R)-3-Hydroxytetradecanoly-[acyl-carrier-protein]:UDP-N-acetyl-glucosamine 3-O-(3-hydroxytetradecanoyl)transferase (EC 2.3.1.129), encoded by NZ_CP004387_1_2735761_2734994.
- H2O + UDP-3-O-(beta-hydroxymyristoyl)-N-acetylglucosamine <=> Acetate + UDP-3-O-(beta-hydroxymyristoyl)-D-glucosamine in the cytosol. UDP-3-O-[(3R)-3-hydroxymyristoyl]-N-acetylglucosamine amidohydrolase (EC 3.5.1.108), encoded by NZ_CP004387_1_1030826_1031731.
- UDP-3-O-(beta-hydroxymyristoyl)-D-glucosamine + HMA => H+ + UDP-2,3-bis(3-hydroxytetradecanoyl)glucosamine + ACP in the cytosol. (3R)-3-hydroxymyristoyl-[acyl-carrier protein]:UDP-3-O-[(3R)-3-hydroxymyristoyl]-alpha-D-glucosamine N-acetyltransferase (EC 2.3.1.191), encoded by NZ_CP004387_1_2737496_2736492.
- H2O + UDP-2,3-bis(3-hydroxytetradecanoyl)glucosamine => 2 H+ + UMP + Lipid X in the cytosol. UDP-2,3-bis[(3R)-3-hydroxymyristoyl]-alpha-D-glucosamine 2,3-bis[(3R)-3-hydroxymyristoyl]-beta-D-glucosaminyl 1-phosphate phosphohydrolase (EC 3.6.1.54), encoded by NZ_CP004387_1_2202507_2203241.
- UDP-2,3-bis(3-hydroxytetradecanoyl)glucosamine + Lipid X <=> UDP + Lipid A disaccharide in the cytosol. UDP-2,3-bis(3-hydroxytetradecanoyl)glucosamine:2,3-bis-(3-hydroxytetradecanoyl)-alpha-D-glucosaminyl-1-phosphate 2,3-bis(3-hydroxytetradecanoyl)-glucosaminyltransferase (EC 2.4.1.182), encoded by NZ_CP004387_1_2734985_2733843.
- ATP + Lipid A disaccharide => H+ + ADP + Lipid IV(A) in the cytosol. ATP:2,3,2',3'-tetrakis(3-hydroxytetradecanoyl)-D-glucosaminyl-beta-D-1,6-glucosaminyl-alpha-phosphate 4-O'-phosphotransferase (EC 2.7.1.130), encoded by NZ_CP004387_1_2216830_2216066.

Subsystem: lipid IVA biosynthesis